180164.11 (emmamglass/ProbioticsAndWomensHealth): Transport
Organism: Blautia schinkii
41 reactions.
The model file names no subsystems; reactions are grouped by the subsystem or pathway that their identifiers have in BiGG, VMH, KEGG or MetaCyc, so a group may be only a fragment of its pathway.

- 2 NADPH [cytosol] + O2 [cytosol] + 14 H+ [cytosol] → 2 H2O [extracellular] + 12 H+ [extracellular] + 2 NADP [cytosol]. Light_rxn_1, no gene assigned.
- Riboflavin [extracellular] ⇌ Riboflavin [cytosol]. Riboflavin reversible mitochondrial transport, no gene assigned.
- Thyminose [extracellular] + H2O [extracellular] + ATP [cytosol] → ADP [cytosol] + Phosphate [cytosol] + H+ [cytosol] + Thyminose [cytosol]. Monosaccharide-Transporting Atpase (EC 3.6.3.17), no gene assigned.
- BIOT [extracellular] + H2O [extracellular] + ATP [cytosol] → ADP [cytosol] + Phosphate [cytosol] + H+ [cytosol] + BIOT [cytosol]. Biotin ABC transporter, no gene assigned.
- 2 L-Phenylalanine [extracellular] + 2 H+ [extracellular] ⇌ 2 L-Phenylalanine [cytosol] + 2 H+ [cytosol]. Cotransport of L-phenylalanine and H+, no gene assigned.
- Sulfite [extracellular] + H+ [extracellular] ⇌ H+ [cytosol] + Sulfite [cytosol]. sulfate transport exchange via proton symport, no gene assigned.
- L-Tryptophan [extracellular] + H2O [extracellular] + ATP [cytosol] → ADP [cytosol] + Phosphate [cytosol] + L-Tryptophan [cytosol] + H+ [cytosol]. Nonpolar-Amino-Acid-Transporting Atpase (EC 3.6.3.22), no gene assigned.
- L-Valine [extracellular] + H2O [extracellular] + ATP [cytosol] → ADP [cytosol] + Phosphate [cytosol] + H+ [cytosol] + L-Valine [cytosol]. Nonpolar-Amino-Acid-Transporting Atpase (EC 3.6.3.22), no gene assigned.
- Deoxycytidine [extracellular] ⇌ Deoxycytidine [cytosol]. deoxycytidine transport via diffusion (extracellular to periplasm), no gene assigned.
- Thiamin [extracellular] + H2O [extracellular] + ATP [cytosol] → ADP [cytosol] + Phosphate [cytosol] + H+ [cytosol] + Thiamin [cytosol]. Thiamine Transport Via Abc System (EC 7.6.2.p), no gene assigned.
- Citrulline [extracellular] ⇌ Citrulline [cytosol]. TRANS-RXN-227.cm, no gene assigned.
- Mn2+ [extracellular] + H2O [extracellular] + ATP [cytosol] ⇌ Mn2+ [cytosol] + ADP [cytosol] + Phosphate [cytosol] + H+ [cytosol]. Abc-Type Manganese Permease Complex (EC 3.6.3.35, 3.A.1.15.-, 7.2.2.c), no gene assigned.
- Adenosine [extracellular] ⇌ Adenosine [cytosol]. adenosine transport via diffusion (extracellular to periplasm), no gene assigned.
- L-Proline [extracellular] + H2O [extracellular] + ATP [cytosol] → ADP [cytosol] + Phosphate [cytosol] + H+ [cytosol] + L-Proline [cytosol]. Nonpolar-Amino-Acid-Transporting Atpase (EC 3.6.3.22), no gene assigned.
- Oxaloacetate [extracellular] + H+ [extracellular] + 2 Na+ [extracellular] ⇌ CO2 [cytosol] + Pyruvate [cytosol] + 2 Na+ [cytosol]. Oxaloacetate Decarboxylase (na pump), no gene assigned.
- 3 Phosphate [extracellular] + 3 ADP [cytosol] + 14 H+ [extracellular] ⇌ 3 H2O [cytosol] + 3 ATP [cytosol] + 11 H+ [cytosol]. Light_rxn_2, no gene assigned.
- 2 L-Leucine [extracellular] + 2 H+ [extracellular] ⇌ 2 H+ [cytosol] + 2 L-Leucine [cytosol]. Cotransport of L-leucine and H+, no gene assigned.
- Pyridoxol [extracellular] ⇌ Pyridoxol [cytosol]. Vitamin B6 Transport (Plasma Membrane), no gene assigned.
- D-Fructose [extracellular] ⇌ D-Fructose [cytosol]. D-fructose transport via diffusion (extracellular to periplasm), no gene assigned.
- 3 methymenaquinol 7 [extracellular] + Sulfite [extracellular] ⇌ 3 methylmenaquinone 7 [cytosol] + 3 H2O [cytosol] + H2S [cytosol]. Sulfite Reductase (methylmenaquinone), no gene assigned.
- Tetrathionate [extracellular] + methymenaquinol 7 [extracellular] ⇌ 2 H2S2O3 [cytosol] + methylmenaquinone 7 [cytosol]. Tetrathionate Reductase, no gene assigned.
- H2O [extracellular] + ATP [cytosol] + Ca2+ [extracellular] ⇌ ADP [cytosol] + Phosphate [cytosol] + Ca2+ [cytosol] + H+ [cytosol]. calcium efflux  via ABC system (EC 3.6.3.-, 3.6.3.8, 7.2.2.h), no gene assigned.
- 2 L-Methionine [extracellular] + 2 H+ [extracellular] ⇌ 2 L-Methionine [cytosol] + 2 H+ [cytosol]. Cotransport of L-methionine and H+, no gene assigned.
- Mg [extracellular] ⇌ Mg [cytosol]. magnesium transport in/out via permease (no H+) (EC 1.A.35.-.-), no gene assigned.
- Folate [extracellular] ⇌ Folate [cytosol]. Folate Transport (Plasma Membrane), no gene assigned.
- 2 Cl- [extracellular] + H+ [extracellular] ⇌ H+ [cytosol] + 2 Cl- [cytosol]. Chloride/Proton Antiport, no gene assigned.
- Co2+ [extracellular] + H2O [extracellular] + ATP [cytosol] ⇌ ADP [cytosol] + Phosphate [cytosol] + H+ [cytosol] + Co2+ [cytosol]. Rxnbwi-115367.Ce, no gene assigned.
- Oxaloacetate [extracellular] + H+ [extracellular] + Citrate [extracellular] ⇌ Oxaloacetate [cytosol] + H+ [cytosol] + Citrate [cytosol]. JM_Cre_733, no gene assigned.
- PAN [extracellular] ⇌ PAN [cytosol]. Pantothenate transport via diffusion (extracellular to periplasm), no gene assigned.
- 2 L-Serine [extracellular] + 2 H+ [extracellular] ⇌ 2 L-Serine [cytosol] + 2 H+ [cytosol]. Cotransport of L-serine and H+, no gene assigned.
- 2 H+ [extracellular] + 2 L-Histidine [extracellular] ⇌ 2 H+ [cytosol] + 2 L-Histidine [cytosol]. Cotransport of L-histidine and H+, no gene assigned.
- L-Lysine [extracellular] ⇌ L-Lysine [cytosol]. L-lysine transport via diffusion (extracellular to periplasm), no gene assigned.
- L-Arginine [extracellular] + L-Glutamine [extracellular] ⇌ L-Arginine [cytosol] + L-Glutamine [cytosol]. sodium independent glutamine/arginine exchange, no gene assigned.
- L-Isoleucine [extracellular] + Na+ [extracellular] ⇌ L-Isoleucine [cytosol] + Na+ [cytosol]. L-Isoleucine Transport In Via Sodium Symport, no gene assigned.
- 2 Glycine [extracellular] + 2 H+ [extracellular] ⇌ 2 Glycine [cytosol] + 2 H+ [cytosol]. Cotransport of L-glycine and H+, no gene assigned.
- H+ [extracellular] + L-Threonine [extracellular] ⇌ H+ [cytosol] + L-Threonine [cytosol]. Trans-Rxnbwi-115637.Ce.Maizeexp.Thr_Thr, no gene assigned.
- L-Glutamate [extracellular] + L-Aspartate [extracellular] ⇌ L-Glutamate [cytosol] + L-Aspartate [cytosol]. aspartate-glutamate peroxisomal shuttle, no gene assigned.
- H+ [extracellular] + L-Asparagine [extracellular] ⇌ H+ [cytosol] + L-Asparagine [cytosol]. Trans-Rxnbwi-115637.Ce.Maizeexp.Asn_Asn, no gene assigned.
- 2 L-Alanine [extracellular] + 2 H+ [extracellular] ⇌ 2 L-Alanine [cytosol] + 2 H+ [cytosol]. Cotransport of L-alanine and H+, no gene assigned.
- 2 H+ [extracellular] + 2 L-Cysteine [extracellular] ⇌ 2 H+ [cytosol] + 2 L-Cysteine [cytosol]. Cotransport of L-cysteine and H+, no gene assigned.
- L-Tyrosine [extracellular] + H+ [extracellular] ⇌ H+ [cytosol] + L-Tyrosine [cytosol]. Trans-Rxnbwi-115637.Ce.Maizeexp.Tyr_Tyr (EC 2.A.3.1.-), no gene assigned.